One subsystem of GCA_042849935.1 (dienerlab/2026_strain_course), a genome-scale metabolic model of an organism or community that the file does not name: 6 reactions and 4 genes.

- Pyruvate + L-Arginine ⇌ L-Alanine + 2-Oxo-5-guanidinopentanoate in the cytosol. L-arginine:pyruvate aminotransferase (EC 2.6.1.84), encoded by BAABZL010000001_1_4995.
- Pyruvate + L-Arginine ⇌ L-Alanine + 2-Oxoarginine in the cytosol. L-Arginine pyruvate transaminase (EC 2.6.1.84), encoded by BAABZL010000001_1_4995.
- H+ + 2-Oxoarginine → CO2 + 4-Guanidinobutanal in the cytosol. Oxoarginine decarboxylase (EC 4.1.1.75), encoded by BAABZL010000001_1_1021.
- H2O + NAD + 4-Guanidinobutanal ⇌ 2 H+ + NADH + 4-Guanidinobutanoate in the cytosol. 4-Guanidinobutanal:NAD+ 1-oxidoreductase (EC 1.2.1.54), encoded by BAABZL010000001_1_3735 or BAABZL010000001_1_5798.
- H2O + 4-Guanidinobutanoate → GABA + Urea in the cytosol. 4-Guanidinobutanoate amidinohydrolase (EC 3.5.3.7), no gene assigned.
- H+ + 2-Oxo-5-guanidinopentanoate → CO2 + 4-Guanidinobutanal in the cytosol. 2-oxo-5-Guanidinopentanoate carboxy-lyase (EC 4.1.1.75), encoded by BAABZL010000001_1_1021.

Genes: BAABZL010000001_1_3735, BAABZL010000001_1_5798, BAABZL010000001_1_1021, BAABZL010000001_1_4995

Subsystem: L-arginine degradation IX (arginine:pyruvate transaminase pathway)